# Biosynthesis of secondary metabolites - Pyramidobacter piscolens (part 2 of 2)
KEGG pathway ppio01110
Organism: Pyramidobacter piscolens (Prokaryotes > Bacteria > Synergistota > Pyramidobacter)
The steps and any description are KEGG's general ones. This genome's genes are matched to them by orthology.

Further reactions
* Malonyl-CoA <=> Dodecanoyl-[acyl-carrier protein]. Malonyl-CoA + Acetyl-CoA <=> Dodecanoyl-[acyl-carrier protein] (R11671). Catalysed by 3-oxoacyl-[acyl-carrier protein] reductase: fabG (CE91St28_03360), CE91St28_18420; [acyl-carrier-protein] S-malonyltransferase: CE91St28_18430.
* L-Aspartate <=> Oxaloacetate. L-Aspartate + 2-Oxoglutarate <=> Oxaloacetate + L-Glutamate (R00355, EC 2.6.1.1). Catalysed by aspartate aminotransferase: aspC, aspB, CE91St28_17120, CE91St28_20670, CE91St28_24430.
* Oxaloacetate <=> Phosphoenolpyruvate. ATP + Oxaloacetate <=> ADP + Phosphoenolpyruvate + CO2 (R00341, EC 4.1.1.49). Catalysed by phosphoenolpyruvate carboxykinase (ATP): CE91St28_04400.
* Phosphoenolpyruvate + Glycerone <=> Pyruvate + Glycerone phosphate (R01012, EC 2.7.1.121). Catalysed by phosphoenolpyruvate---glycerone phosphotransferase subunit DhaK: CE91St28_10040.
* Pyruvate <=> Phosphoenolpyruvate. ATP + Pyruvate + H2O <=> AMP + Phosphoenolpyruvate + Orthophosphate (R00199, EC 2.7.9.2). Catalysed by pyruvate, water dikinase: CE91St28_16760.
* Pyruvate <=> Phosphoenolpyruvate. ATP + Pyruvate <=> ADP + Phosphoenolpyruvate (R00200, EC 2.7.1.40). Catalysed by pyruvate kinase: CE91St28_18770.
* Pyruvate <=> Acetyl-CoA. Pyruvate + CoA + NAD+ <=> Acetyl-CoA + CO2 + NADH + H+ (R00209, EC 1.2.1.104). Catalysed by dihydrolipoyl dehydrogenase: acoL_1, acoL_2, acoL_3; pyruvate dehydrogenase E2 component (dihydrolipoyllysine-residue acetyltransferase): acoC_1 (CE91St28_03280), acoC_2 (CE91St28_18840).
* Pyruvate <=> Acetyl-CoA. 2 Reduced ferredoxin + Acetyl-CoA + CO2 + 2 H+ <=> 2 Oxidized ferredoxin + Pyruvate + CoA (R01196, EC 1.2.7.1, 1.2.7.11). Catalysed by pyruvate ferredoxin oxidoreductase alpha subunit: CE91St28_02020; pyruvate ferredoxin oxidoreductase beta subunit: CE91St28_02010; pyruvate ferredoxin oxidoreductase delta subunit: CE91St28_02030; pyruvate ferredoxin oxidoreductase gamma subunit: CE91St28_02040; 2-oxoglutarate/2-oxoacid ferredoxin oxidoreductase subunit alpha: CE91St28_16490, CE91St28_18240; 2-oxoglutarate/2-oxoacid ferredoxin oxidoreductase subunit beta: CE91St28_16480, CE91St28_18230; pyruvate-ferredoxin/flavodoxin oxidoreductase: CE91St28_16520, nifJ2 (CE91St28_19360).
* L-Tyrosine <=> 3-(4-Hydroxyphenyl)pyruvate. L-Tyrosine + 2-Oxoglutarate <=> 3-(4-Hydroxyphenyl)pyruvate + L-Glutamate (R00734, EC 2.6.1.1, 2.6.1.9). Catalysed by aspartate aminotransferase: aspC, aspB, CE91St28_17120, CE91St28_20670, CE91St28_24430; histidinol-phosphate aminotransferase: hisC.
* Dimethylallyl diphosphate <=> tRNA containing 6-isopentenyladenosine. Dimethylallyl diphosphate + tRNA adenine <=> Diphosphate + tRNA containing 6-isopentenyladenosine (R01122, EC 2.5.1.75). Catalysed by tRNA dimethylallyltransferase: miaA (CE91St28_08910).
* Dimethylallyl diphosphate <=> 1-Hydroxy-2-methyl-2-butenyl 4-diphosphate. Dimethylallyl diphosphate + 2 Oxidized ferredoxin + H2O <=> 1-Hydroxy-2-methyl-2-butenyl 4-diphosphate + 2 Reduced ferredoxin + 2 H+ (R08210, EC 1.17.7.4). Catalysed by 4-hydroxy-3-methylbut-2-en-1-yl diphosphate reductase: ispH.
* 2-Oxoglutarate <=> Succinyl-CoA. 2 Reduced ferredoxin + Succinyl-CoA + CO2 + 2 H+ <=> 2 Oxidized ferredoxin + 2-Oxoglutarate + CoA (R01197, EC 1.2.7.11, 1.2.7.3). Catalysed by 2-oxoglutarate/2-oxoacid ferredoxin oxidoreductase subunit alpha: CE91St28_16490, CE91St28_18240; 2-oxoglutarate/2-oxoacid ferredoxin oxidoreductase subunit beta: CE91St28_16480, CE91St28_18230; 2-oxoglutarate ferredoxin oxidoreductase subunit delta: CE91St28_16500, CE91St28_18250; 2-oxoglutarate ferredoxin oxidoreductase subunit gamma: CE91St28_16470, CE91St28_18220.
* 2-Oxoglutarate <=> Succinyl-CoA. 2-Oxoglutarate + CoA + NAD+ <=> Succinyl-CoA + CO2 + NADH + H+ (R08549, EC 1.2.1.105). Catalysed by dihydrolipoyl dehydrogenase: acoL_1, acoL_2, acoL_3.
* L-Glutamate <=> 2-Oxoglutarate. 2 L-Glutamate + NADP+ <=> L-Glutamine + 2-Oxoglutarate + NADPH + H+ (R00114, EC 1.4.1.13). Catalysed by glutamate synthase (NADPH) small chain: CE91St28_18010.
* L-Glutamate <=> L-Glutamyl 5-phosphate. ATP + L-Glutamate <=> ADP + L-Glutamyl 5-phosphate (R00239, EC 2.7.2.11). Catalysed by glutamate 5-kinase: proB (CE91St28_15050).
* 3-Phospho-D-glycerate <=> 3-Phospho-D-glyceroyl phosphate. ATP + 3-Phospho-D-glycerate <=> ADP + 3-Phospho-D-glyceroyl phosphate (R01512, EC 2.7.2.3). Catalysed by phosphoglycerate kinase: pgk (CE91St28_10670).
* 3-Phospho-D-glycerate <=> 3-Phosphonooxypyruvate. 3-Phospho-D-glycerate + NAD+ <=> 3-Phosphonooxypyruvate + NADH + H+ (R01513, EC 1.1.1.95). Catalysed by D-3-phosphoglycerate dehydrogenase / 2-oxoglutarate reductase: CE91St28_15770.
* L-Serine <=> Pyruvate. L-Serine <=> Pyruvate + Ammonia (R00220, EC 4.3.1.17). Catalysed by L-serine dehydratase: CE91St28_10370, CE91St28_10380, CE91St28_22660, CE91St28_22670.
* L-Serine <=> O-Phospho-L-serine. O-Phospho-L-serine + H2O <=> L-Serine + Orthophosphate (R00582, EC 3.1.3.3). Catalysed by phosphoserine phosphatase: CE91St28_13020.
* L-Cystathionine <=> L-Homocysteine. L-Cystathionine + H2O <=> L-Homocysteine + Ammonia + Pyruvate (R01286, EC 4.4.1.13). Catalysed by cysteine-S-conjugate beta-lyase: CE91St28_04590, CE91St28_22240, CE91St28_22270, patB (CE91St28_23320).
* L-Homocysteine <=> L-Methionine. 5-Methyltetrahydrofolate + L-Homocysteine <=> Tetrahydrofolate + L-Methionine (R00946, EC 2.1.1.13). Catalysed by 5-methyltetrahydrofolate--homocysteine methyltransferase: metH (CE91St28_10410).
* 2-(2'-Methylthio)ethylmalic acid <=> 3-(2'-Methylthio)ethylmalic acid (R08620, EC 4.2.1.170). Catalysed by 3-isopropylmalate/(R)-2-methylmalate dehydratase large subunit: CE91St28_02100, CE91St28_12480, leuC1.
* D-Glycerate <=> 2-Phospho-D-glycerate. D-Glycerate + ATP <=> 2-Phospho-D-glycerate + ADP (R08572, EC 2.7.1.165). Catalysed by glycerate 2-kinase: CE91St28_04020, CE91St28_24450.
* 2-Phospho-D-glycerate <=> Phosphoenolpyruvate. 2-Phospho-D-glycerate <=> Phosphoenolpyruvate + H2O (R00658, EC 4.2.1.11). Catalysed by enolase 1/2/3: eno (CE91St28_05520).
* 2-Phospho-D-glycerate <=> 3-Phospho-D-glycerate (R01518, EC 5.4.2.11). Catalysed by 2,3-bisphosphoglycerate-dependent phosphoglycerate mutase: gpmA_1 (CE91St28_01660), gpmA_2 (CE91St28_15650).
* Ammonia <=> Carbamoyl phosphate. ATP + Ammonia + HCO3- <=> ADP + Carbamoyl phosphate + H2O (R00150, EC 2.7.2.2). Catalysed by carbamate kinase: CE91St28_24790.
* Ammonia <=> L-Glutamine. L-Glutamine + H2O <=> L-Glutamate + Ammonia (R00256, EC 3.5.1.2, 6.3.5.5). Catalysed by carbamoyl-phosphate synthase large subunit: CE91St28_07810; carbamoyl-phosphate synthase small subunit: carA; phosphoribosylformylglycinamidine synthase subunit PurQ / glutaminase: purQ (CE91St28_19060).
* L-Proline <=> (S)-1-Pyrroline-5-carboxylate. L-Proline + NAD+ <=> (S)-1-Pyrroline-5-carboxylate + NADH + H+ (R01248, EC 1.5.1.2). Catalysed by pyrroline-5-carboxylate reductase: proC (CE91St28_18310).
* L-Proline <=> (S)-1-Pyrroline-5-carboxylate. L-Proline + NADP+ <=> (S)-1-Pyrroline-5-carboxylate + NADPH + H+ (R01251, EC 1.5.1.2). Catalysed by pyrroline-5-carboxylate reductase: proC.
* Links Glycerol and Glycerone. Glycerol + NAD+ <=> Glycerone + NADH + H+ (R01034, EC 1.1.1.6). Catalysed by glycerol dehydrogenase: gldA (CE91St28_03370).
* CDP-diacylglycerol <=> Phosphatidylserine. CDP-diacylglycerol + L-Serine <=> CMP + Phosphatidylserine (R01800, EC 2.7.8.8). Catalysed by CDP-diacylglycerol---serine O-phosphatidyltransferase: CE91St28_09410.
* Phosphatidylserine <=> Phosphatidylethanolamine. Phosphatidylserine <=> Phosphatidylethanolamine + CO2 (R02055, EC 4.1.1.65). Catalysed by phosphatidylserine decarboxylase: psd (CE91St28_09420).
* Phosphatidate <=> CDP-diacylglycerol. CTP + Phosphatidate <=> Diphosphate + CDP-diacylglycerol (R01799, EC 2.7.7.41). Catalysed by phosphatidate cytidylyltransferase: CE91St28_13470.
* Phosphatidate <=> 1-Acyl-sn-glycerol 3-phosphate. Phosphatidate + CoA <=> 1-Acyl-sn-glycerol 3-phosphate + Acyl-CoA (R02241, EC 2.3.1.51). Catalysed by 1-acyl-sn-glycerol-3-phosphate acyltransferase: CE91St28_15490.
* 1,2-Diacyl-sn-glycerol <=> Phosphatidate. ATP + 1,2-Diacyl-sn-glycerol <=> ADP + Phosphatidate (R02240, EC 2.7.1.107). Catalysed by diacylglycerol kinase (ATP): CE91St28_00330.
* L-Glutamate 5-semialdehyde <=> L-Glutamyl 5-phosphate. L-Glutamate 5-semialdehyde + Orthophosphate + NADP+ <=> L-Glutamyl 5-phosphate + NADPH + H+ (R03313, EC 1.2.1.41). Catalysed by glutamate-5-semialdehyde dehydrogenase: proA (CE91St28_15060).
* sn-Glycerol 3-phosphate <=> Glycerone phosphate. sn-Glycerol 3-phosphate + NAD+ <=> Glycerone phosphate + NADH + H+ (R00842, EC 1.1.1.94). Catalysed by glycerol-3-phosphate dehydrogenase (NAD(P)+): gpsA (CE91St28_15290).
* sn-Glycerol 3-phosphate <=> Glycerone phosphate. sn-Glycerol 3-phosphate + NADP+ <=> Glycerone phosphate + NADPH + H+ (R00844, EC 1.1.1.94). Catalysed by glycerol-3-phosphate dehydrogenase (NAD(P)+): gpsA.
* sn-Glycerol 3-phosphate <=> Glycerone phosphate. sn-Glycerol 3-phosphate + FAD <=> Glycerone phosphate + FADH2 (R00848, EC 1.1.5.3). Catalysed by glycerol-3-phosphate dehydrogenase: glpA (CE91St28_12860).
* sn-Glycerol 3-phosphate <=> 1-Acyl-sn-glycerol 3-phosphate. Acyl phosphate + sn-Glycerol 3-phosphate <=> 1-Acyl-sn-glycerol 3-phosphate + Orthophosphate (R12241, EC 2.3.1.275). Catalysed by acyl phosphate:glycerol-3-phosphate acyltransferase: plsY (CE91St28_15000).
* D-Ribulose 5-phosphate <=> D-Xylulose 5-phosphate (R01529, EC 5.1.3.1). Catalysed by ribulose-phosphate 3-epimerase: CE91St28_00440.
* D-Fructose 6-phosphate <=> D-Fructose 1,6-bisphosphate. ATP + D-Fructose 6-phosphate <=> ADP + D-Fructose 1,6-bisphosphate (R00756, EC 2.7.1.11). Catalysed by 6-phosphofructokinase 1: pfkA (CE91St28_16110).
* D-Fructose 1,6-bisphosphate <=> Glycerone phosphate + D-Glyceraldehyde 3-phosphate (R01068, EC 4.1.2.13). Catalysed by fructose-bisphosphate aldolase, class II: CE91St28_12520.
* D-Glyceraldehyde 3-phosphate <=> Glycerone phosphate (R01015, EC 5.3.1.1). Catalysed by triosephosphate isomerase (TIM): tpiA (CE91St28_15790).
* D-Glyceraldehyde 3-phosphate <=> 3-Phospho-D-glyceroyl phosphate. D-Glyceraldehyde 3-phosphate + Orthophosphate + NAD+ <=> 3-Phospho-D-glyceroyl phosphate + NADH + H+ (R01061, EC 1.2.1.12). Catalysed by glyceraldehyde 3-phosphate dehydrogenase (phosphorylating): CE91St28_10660.
* D-Glyceraldehyde 3-phosphate + D-Fructose 6-phosphate <=> D-Erythrose 4-phosphate + D-Xylulose 5-phosphate. D-Fructose 6-phosphate + D-Glyceraldehyde 3-phosphate <=> D-Erythrose 4-phosphate + D-Xylulose 5-phosphate (R01067, EC 2.2.1.1). Catalysed by transketolase: CE91St28_15930.
* D-Glyceraldehyde 3-phosphate + Sedoheptulose 7-phosphate <=> D-Xylulose 5-phosphate + D-Ribose 5-phosphate. Sedoheptulose 7-phosphate + D-Glyceraldehyde 3-phosphate <=> D-Ribose 5-phosphate + D-Xylulose 5-phosphate (R01641, EC 2.2.1.1). Catalysed by transketolase: CE91St28_15930.
* D-Ribose 5-phosphate <=> 5-Phospho-alpha-D-ribose 1-diphosphate. ATP + D-Ribose 5-phosphate <=> AMP + 5-Phospho-alpha-D-ribose 1-diphosphate (R01049, EC 2.7.6.1). Catalysed by ribose-phosphate pyrophosphokinase: prs (CE91St28_17430).
* D-Glyceraldehyde 3-phosphate + Sedoheptulose 7-phosphate <=> D-Erythrose 4-phosphate + D-Fructose 6-phosphate. Sedoheptulose 7-phosphate + D-Glyceraldehyde 3-phosphate <=> D-Erythrose 4-phosphate + D-Fructose 6-phosphate (R08575, EC 2.2.1.2). Catalysed by transaldolase: CE91St28_22300.
* D-Fructose 6-phosphate <=> D-Fructose 1,6-bisphosphate. D-Fructose 1,6-bisphosphate + H2O <=> D-Fructose 6-phosphate + Orthophosphate (R00762, EC 3.1.3.11). Catalysed by fructose-1,6-bisphosphatase II: CE91St28_15430.
* L-2-Aminoadipate <=> 2-Oxoadipate. L-2-Aminoadipate + 2-Oxoglutarate <=> 2-Oxoadipate + L-Glutamate (R01939, EC 2.6.1.39). Catalysed by 2-aminoadipate transaminase: CE91St28_07130, CE91St28_19480, CE91St28_19550, CE91St28_23630.
* 2-Oxoadipate <=> Glutaryl-CoA. 2-Oxoadipate + CoA + NAD+ <=> Glutaryl-CoA + CO2 + NADH + H+ (R01933, EC 1.2.1.-). Catalysed by dihydrolipoyl dehydrogenase: acoL_1, acoL_2, acoL_3.
* Agmatine <=> Putrescine. Agmatine + H2O <=> Putrescine + Urea (R01157, EC 3.5.3.11). Catalysed by agmatinase: speB1 (CE91St28_22340).
* Prephenate <=> 3-(4-Hydroxyphenyl)pyruvate. Prephenate + NAD+ <=> 3-(4-Hydroxyphenyl)pyruvate + CO2 + NADH + H+ (R01728, EC 1.3.1.12). Catalysed by prephenate dehydrogenase: CE91St28_01180.
* (S)-Malate <=> Fumarate. (S)-Malate <=> Fumarate + H2O (R01082, EC 4.2.1.2). Catalysed by fumarate hydratase, class II: fumC (CE91St28_12840).
* D-Glucose 1-phosphate <=> alpha-D-Glucose 6-phosphate (R00959, EC 5.4.2.2). Catalysed by phosphoglucomutase: pgm (CE91St28_08220); phosphomannomutase / phosphoglucomutase: CE91St28_18600.
* alpha-D-Glucose 6-phosphate <=> beta-D-Glucose 6-phosphate (R02739, EC 5.3.1.9). Catalysed by glucose-6-phosphate isomerase: CE91St28_17990.
* alpha-D-Glucose 6-phosphate <=> beta-D-Fructose 6-phosphate (R02740, EC 5.3.1.9). Catalysed by glucose-6-phosphate isomerase: CE91St28_17990.
* alpha-D-Glucose 6-phosphate <=> D-Fructose 6-phosphate (R13199, EC 5.3.1.9). Catalysed by glucose-6-phosphate isomerase: CE91St28_17990.
* D-Glucose 1-phosphate <=> D-Glucose 6-phosphate (R08639, EC 5.4.2.2). Catalysed by phosphoglucomutase: pgm; phosphomannomutase / phosphoglucomutase: CE91St28_18600.
* D-Glucose 6-phosphate <=> D-Glucose. ATP + D-Glucose <=> ADP + D-Glucose 6-phosphate (R00299, EC 2.7.1.2). Catalysed by glucokinase: CE91St28_22820.
* D-Glucose 6-phosphate <=> D-Fructose 6-phosphate (R00771, EC 5.3.1.9). Catalysed by glucose-6-phosphate isomerase: CE91St28_17990.
* Starch <=> D-Glucose 1-phosphate. Starch + Orthophosphate <=> Amylose + D-Glucose 1-phosphate (R02111, EC 2.4.1.1). Catalysed by glycogen phosphorylase/synthase: CE91St28_05140.
* Starch <=> Maltose + Dextrin. Starch <=> Dextrin + Maltose (R02112, EC 3.2.1.1). Catalysed by alpha-amylase: CE91St28_05150.
* Maltodextrin <=> Maltose. Maltodextrin + H2O <=> Maltose (R11262, EC 3.2.1.1). Catalysed by alpha-amylase: CE91St28_05150.
* Succinate <=> Fumarate. Quinone + Succinate <=> Hydroquinone + Fumarate (R02164, EC 1.3.5.1). Catalysed by succinate dehydrogenase flavoprotein subunit: CE91St28_07080; succinate dehydrogenase iron-sulfur subunit: CE91St28_07070.
* Succinate <=> Succinyl-CoA. Succinyl-CoA + Acetate <=> Acetyl-CoA + Succinate (R10343, EC 2.8.3.18). Catalysed by succinyl-CoA:acetate CoA-transferase: cat1 (CE91St28_01960).
* L-Threonine <=> Glycine. L-Threonine <=> Glycine + Acetaldehyde (R00751, EC 4.1.2.48). Catalysed by threonine aldolase: CE91St28_10330, CE91St28_24520.
* Aminofructose 6-phosphate <=> Iminoerythrose 4-phosphate. Aminofructose 6-phosphate + D-Ribose 5-phosphate <=> Iminoerythrose 4-phosphate + Sedoheptulose 7-phosphate (R06590, EC 2.2.1.1). Catalysed by transketolase: CE91St28_15930.
* AMP <=> ADP. ATP + AMP <=> 2 ADP (R00127, EC 2.7.4.3). Catalysed by adenylate kinase: adk (CE91St28_06130).
* IMP <=> 1-(5'-Phosphoribosyl)-5-formamido-4-imidazolecarboxamide. IMP + H2O <=> 1-(5'-Phosphoribosyl)-5-formamido-4-imidazolecarboxamide (R01127, EC 3.5.4.10). Catalysed by phosphoribosylaminoimidazolecarboxamide formyltransferase / IMP cyclohydrolase: purH (CE91St28_19100).
* IMP <=> Xanthosine 5'-phosphate. IMP + NAD+ + H2O <=> Xanthosine 5'-phosphate + NADH + H+ (R01130, EC 1.1.1.205). Catalysed by IMP dehydrogenase: guaB (CE91St28_21590).
* Xanthosine 5'-phosphate <=> Xanthine. Xanthosine 5'-phosphate + Diphosphate <=> Xanthine + 5-Phospho-alpha-D-ribose 1-diphosphate (R02142, EC 2.4.2.8). Catalysed by hypoxanthine phosphoribosyltransferase: CE91St28_18360.
* Xanthosine 5'-phosphate <=> Xanthosine. Xanthosine 5'-phosphate + H2O <=> Xanthosine + Orthophosphate (R02719, EC 3.1.3.5). Catalysed by 5'-nucleotidase / UDP-sugar diphosphatase: CE91St28_09520.
* Xanthosine <=> Xanthine. Xanthosine + Orthophosphate <=> Xanthine + alpha-D-Ribose 1-phosphate (R02297, EC 2.4.2.1). Catalysed by purine-nucleoside phosphorylase: CE91St28_08980.
* L-Asparagine <=> L-Aspartate. L-Asparagine + H2O <=> L-Aspartate + Ammonia (R00485, EC 3.5.1.1). Catalysed by L-asparaginase: CE91St28_10950, CE91St28_11310.
* 5-Phosphoribosylamine <=> 5-Phospho-alpha-D-ribose 1-diphosphate. 5-Phosphoribosylamine + Diphosphate + L-Glutamate <=> L-Glutamine + 5-Phospho-alpha-D-ribose 1-diphosphate + H2O (R01072, EC 2.4.2.14). Catalysed by amidophosphoribosyltransferase: CE91St28_00530.
* beta-D-Glucose <=> beta-D-Glucose 6-phosphate. ATP + beta-D-Glucose <=> ADP + beta-D-Glucose 6-phosphate (R01600, EC 2.7.1.2). Catalysed by glucokinase: CE91St28_22820.
* Apo-[acyl-carrier protein] <=> Acyl-carrier protein. CoA + Apo-[acyl-carrier protein] <=> Adenosine 3',5'-bisphosphate + Acyl-carrier protein (R01625, EC 2.7.8.7). Catalysed by holo-[acyl-carrier protein] synthase: acpS (CE91St28_18290).
* alpha-D-Glucose <=> alpha-D-Glucose 6-phosphate. ATP + alpha-D-Glucose <=> ADP + alpha-D-Glucose 6-phosphate (R01786, EC 2.7.1.2). Catalysed by glucokinase: CE91St28_22820.
* 5-Phosphoribosylamine <=> 5'-Phosphoribosylglycinamide. ATP + 5-Phosphoribosylamine + Glycine <=> ADP + Orthophosphate + 5'-Phosphoribosylglycinamide (R04144, EC 6.3.4.13). Catalysed by phosphoribosylamine---glycine ligase: purD (CE91St28_19110).
* 5'-Phosphoribosylglycinamide <=> 5'-Phosphoribosyl-N-formylglycinamide. 10-Formyltetrahydrofolate + 5'-Phosphoribosylglycinamide <=> Tetrahydrofolate + 5'-Phosphoribosyl-N-formylglycinamide (R04325, EC 2.1.2.2). Catalysed by phosphoribosylglycinamide formyltransferase 1: purN (CE91St28_19090).
* 5'-Phosphoribosyl-N-formylglycinamide <=> 2-(Formamido)-N1-(5'-phosphoribosyl)acetamidine. ATP + 5'-Phosphoribosyl-N-formylglycinamide + L-Glutamine + H2O <=> ADP + Orthophosphate + 2-(Formamido)-N1-(5'-phosphoribosyl)acetamidine + L-Glutamate (R04463, EC 6.3.5.3). Catalysed by phosphoribosylformylglycinamidine synthase subunit PurS: purS (CE91St28_19050); phosphoribosylformylglycinamidine synthase subunit PurQ / glutaminase: purQ; phosphoribosylformylglycinamidine synthase subunit PurL: purL (CE91St28_19070).
* 2-(Formamido)-N1-(5'-phosphoribosyl)acetamidine <=> Aminoimidazole ribotide. ATP + 2-(Formamido)-N1-(5'-phosphoribosyl)acetamidine <=> ADP + Orthophosphate + Aminoimidazole ribotide (R04208, EC 6.3.3.1). Catalysed by phosphoribosylformylglycinamidine cyclo-ligase: purM (CE91St28_19080).
* 5-Carboxyamino-1-(5-phospho-D-ribosyl)imidazole <=> 1-(5-Phospho-D-ribosyl)-5-amino-4-imidazolecarboxylate (R07405, EC 5.4.99.18). Catalysed by 5-(carboxyamino)imidazole ribonucleotide mutase: purE (CE91St28_19120).
* 1-(5-Phospho-D-ribosyl)-5-amino-4-imidazolecarboxylate <=> 1-(5'-Phosphoribosyl)-5-amino-4-(N-succinocarboxamide)-imidazole. ATP + 1-(5-Phospho-D-ribosyl)-5-amino-4-imidazolecarboxylate + L-Aspartate <=> ADP + Orthophosphate + 1-(5'-Phosphoribosyl)-5-amino-4-(N-succinocarboxamide)-imidazole (R04591, EC 6.3.2.6). Catalysed by phosphoribosylaminoimidazole-succinocarboxamide synthase: purC (CE91St28_01330).
* 1-(5'-Phosphoribosyl)-5-amino-4-(N-succinocarboxamide)-imidazole <=> 1-(5'-Phosphoribosyl)-5-amino-4-imidazolecarboxamide. 1-(5'-Phosphoribosyl)-5-amino-4-(N-succinocarboxamide)-imidazole <=> Fumarate + 1-(5'-Phosphoribosyl)-5-amino-4-imidazolecarboxamide (R04559, EC 4.3.2.2). Catalysed by adenylosuccinate lyase: CE91St28_15420.
* 1-(5'-Phosphoribosyl)-5-amino-4-imidazolecarboxamide <=> 1-(5'-Phosphoribosyl)-5-formamido-4-imidazolecarboxamide. 10-Formyltetrahydrofolate + 1-(5'-Phosphoribosyl)-5-amino-4-imidazolecarboxamide <=> Tetrahydrofolate + 1-(5'-Phosphoribosyl)-5-formamido-4-imidazolecarboxamide (R04560, EC 2.1.2.3). Catalysed by phosphoribosylaminoimidazolecarboxamide formyltransferase / IMP cyclohydrolase: purH.
* UDP-glucose <=> Amylose. UDP-glucose + Amylose <=> UDP + Amylose (R00292, EC 2.4.1.11). Catalysed by glycogen phosphorylase/synthase: CE91St28_05140.
* D-Fructose <=> D-Fructose 6-phosphate. ATP + D-Fructose <=> ADP + D-Fructose 6-phosphate (R00760, EC 2.7.1.4). Catalysed by fructokinase: CE91St28_20340.
* Enzyme N6-(dihydrolipoyl)lysine + NAD+ <=> Enzyme N6-(lipoyl)lysine + NADH + H+ (R07618, EC 1.8.1.4). Catalysed by dihydrolipoyl dehydrogenase: acoL_1, acoL_2, acoL_3.

Other genes on the map
* plsX (CE91St28_18450): phosphate acyltransferase [K03621; EC 2.3.1.274]
* CE91St28_04440: acyl-CoA--6-aminopenicillanic acid acyl-transferase [K19200]
* CE91St28_24760: hypothetical protein [K28013; EC 4.3.1.12]
* CE91St28_24770: hypothetical protein [K28013; EC 4.3.1.12]

Modules complete in this genome
* Histidine biosynthesis, PRPP => histidine (M00026)

Related pathways
* Glycolysis / Gluconeogenesis; Citrate cycle (TCA cycle); Pentose phosphate pathway; Arginine biosynthesis; Purine metabolism; Alanine, aspartate and glutamate metabolism; Glycine, serine and threonine metabolism; Monobactam biosynthesis; Cysteine and methionine metabolism; Valine, leucine and isoleucine degradation; Valine, leucine and isoleucine biosynthesis; Lysine biosynthesis; Penicillin and cephalosporin biosynthesis; Carbapenem biosynthesis; Histidine metabolism; Tryptophan metabolism; Phenylalanine, tyrosine and tryptophan biosynthesis; Novobiocin biosynthesis; Cyanoamino acid metabolism; Starch and sucrose metabolism; Streptomycin biosynthesis; Polyketide sugar unit biosynthesis; Acarbose and validamycin biosynthesis; Glycerophospholipid metabolism; Glyoxylate and dicarboxylate metabolism; Butanoate metabolism; Riboflavin metabolism; Pantothenate and CoA biosynthesis; Porphyrin metabolism; Terpenoid backbone biosynthesis; Biosynthesis of various antibiotics
